P1_F1 (Mvgnu/glyclact): Central Metabolism
Organism: an organism or community that the file does not name
3 reactions and 7 genes.
The model file names no subsystems; reactions are grouped by the subsystem or pathway that their identifiers have in BiGG, VMH, KEGG or MetaCyc, so a group may be only a fragment of its pathway.

reaction | equation | compartment | EC | gene rule | PMID
13PPDH: 1,3-propanediol dehydrogenase | 3-Hydroxypropanal + H+ + NADH <-> 1,3-Propanediol + NAD+ | cytosol | 1.1.1.202 | AFOLCCFP_00706 or AFOLCCFP_03944 or AFOLCCFP_04511 | -
INS2D: Inositol 2-dehydrogenase | Myo-Inositol + NAD+ -> 2-Inosose + H+ + NADH | cytosol | 1.1.1.18 | AFOLCCFP_00571 or AFOLCCFP_04630 | -
OCOAT1: 3-oxoacid CoA-transferase (Succinyl-CoA: acetoacetate) | Acetoacetate + Succinyl-CoA <-> Acetoacetyl-CoA + Succinate | cytosol | 2.8.3.5 | AFOLCCFP_00036 and AFOLCCFP_00037 | -

Genes: AFOLCCFP_00706, AFOLCCFP_03944, AFOLCCFP_04511, AFOLCCFP_00571, AFOLCCFP_04630, AFOLCCFP_00036, AFOLCCFP_00037